Lactobacillus paralimentarius DSM 13961 = JCM 10707 (Tjmoutinho/Lactobacillus): Streptomycin biosynthesis
Organism: Companilactobacillus paralimentarius
6 reactions and 6 genes.
The model file names no subsystems; reactions are grouped by the subsystem or pathway that their identifiers have in BiGG, VMH, KEGG or MetaCyc, so a group may be only a fragment of its pathway.

reaction | equation | compartment | EC | gene rule | PMID
rxn01997_c: dTDPglucose 4,6-hydro-lyase | dTDPglucose → H2O + dTDP-4-oxo-6-deoxy-D-glucose | cytosol | 4.2.1.46 | 1423765_._4_._peg_._1551 | -
rxn02000_c: dTDP-4-dehydro-6-deoxy-D-glucose 3,5-epimerase | dTDP-4-oxo-6-deoxy-D-glucose ⇌ dTDP-4-oxo-L-rhamnose | cytosol | 5.1.3.13 | 1423765_._4_._peg_._1550 | -
rxn02003_c: dTDP-6-deoxy-L-mannose:NADP+ 4-oxidoreductase | NADP + dTDP-rhamnose ⇌ NADPH + H+ + dTDP-4-oxo-L-rhamnose | cytosol | 1.1.1.133 | 1423765_._4_._peg_._1553 or 1423765_._4_._peg_._1553 | -
rxn00883_c: 1D-myo-Inositol 3-phosphate phosphohydrolase | H2O + Inositol 3-phosphate → Phosphate + L-Inositol | cytosol | 3.1.3.25 | 1423765_._4_._peg_._1737 | -
rxn01593_c: ATP:streptomycin 6-phosphotransferase | ATP + Streptomycin ⇌ ADP + Streptomycin 6-phosphate | cytosol | 2.7.1.72 | 1423765_._4_._peg_._2499 | -
rxn00216_c: ATP:D-glucose 6-phosphotransferase | ATP + D-Glucose ⇌ ADP + H+ + D-glucose-6-phosphate | cytosol | 2.7.1.1, 2.7.1.2 | 1423765_._4_._peg_._2334 | -

Genes: 1423765_._4_._peg_._1550, 1423765_._4_._peg_._1551, 1423765_._4_._peg_._1737, 1423765_._4_._peg_._2499, 1423765_._4_._peg_._2334, 1423765_._4_._peg_._1553